NADPH repair (prokaryotes) in an organism or community that the file does not name
Subsystem of bin_176 (David-Lee86/min-com-choc), a genome-scale metabolic model of an organism or community that the file does not name. It holds 4 reactions and 3 genes.

1. RXN-20457
   NADPH + H2O -> (S)-NADPHX  (cytosol)

2. (6S)-6beta-hydroxy-1,4,5,6-tetrahydronicotinamide-adenine-dinucleotide-phosphate hydro-lyase (ADP-hydrolysing; NADPH-forming)
   (S)-NADPHX + ADP -> NADPH + AMP + phosphate + H+  (cytosol)
   Genes: (bin_176_contig14_42017_42199_-) or (bin_176_contig14_41366_41755_-)

3. RXN-20456
   NADPH + H2O -> (R)-NADPHX  (cytosol)

4. (6R)-6beta-hydroxy-1,4,5,6-tetrahydronicotinamide-adenine-dinucleotide-phosphate 6-epimerase
   (R)-NADPHX -> (S)-NADPHX  (cytosol)
   Genes: (bin_176_contig14_42017_42199_-) or (bin_176_contig12_87122_87400_-) or (bin_176_contig14_41366_41755_-)